N-glycan degradation in Homo sapiens
Subsystem of Recon205_20150128 (opencobra/cobratoolbox), a genome-scale metabolic model of Homo sapiens. It holds 16 reactions and 15 genes.

reaction | equation | compartment | EC | gene rule | PMID
alpha-mannosidase | 2 H2O + (alpha-D-mannosyl)2-beta-D-mannosyl-N-acetylglucosamine → 2 D-Mannose + beta-1,4-mannose-N-acetylglucosamine | cytosol | 3.2.1.24 | MAN2C1 | -
endo-beta-N-acetylglucosaminidase | H2O + de-Fuc form of PA6 (w/o peptide linkage) → N-acetyl-D-glucosamine + de-Fuc, reducing GlcNAc removed form of PA6 (w/o peptide linkage) | cytosol | 3.2.1.96 | ENGASE | 12114544
sialidase | 2 H2O + de-Fuc, reducing GlcNAc removed form of PA6 (w/o peptide linkage) → 2 N-acetylneuraminate + de-Fuc, reducing GlcNAc removed, de-Sia form of PA6 (w/o peptide linkage) | cytosol | 3.2.1.18 | (NEU2) or (NEU4) | 10191093
endo-beta-N-acetylglucosaminidase | H2O + n2m2nmasn (w/o peptide linkage) → N-acetyl-D-glucosamine + reducing GlcNAc removed form of n2m2nmasn (w/o peptide) | cytosol | 3.2.1.96 | ENGASE | 12114544
alpha-fucosidase, extracellular | H2O + PA6 → L-fucose + de-Fuc form of PA6 | extracellular space | 3.2.1.51 | FUCA2 | -
alpha-fucosidase, lysosomal | H2O + PA6 → L-fucose + de-Fuc form of PA6 | lysosome | 3.2.1.51 | FUCA1 | -
glycosylasparaginase, lysosomal | H2O + de-Fuc form of PA6 → protein-linked asparagine residue (N-glycosylation site) + de-Fuc form of PA6 (w/o peptide linkage) | lysosome | 3.5.1.26 | AGA | -
endo-beta-N-acetylglucosaminidase, lysosomal | H2O + de-Fuc form of PA6 (w/o peptide linkage) → N-acetyl-D-glucosamine + de-Fuc, reducing GlcNAc removed form of PA6 (w/o peptide linkage) | lysosome | 3.2.1.96 | - | -
sialidase, lysosomal | 2 H2O + de-Fuc, reducing GlcNAc removed form of PA6 (w/o peptide linkage) → 2 N-acetylneuraminate + de-Fuc, reducing GlcNAc removed, de-Sia form of PA6 (w/o peptide linkage) | lysosome | 3.2.1.18 | (CTSA) and (GLB1) and (GALNS) and (NEU1) | 11550799, 1755850, 1794986, 1953646, 2111707, 3143362, 39554, 7213753, 7575473, 8985184, 9020182, 9054950
beta-galactosidase, lysosomal | 2 H2O + de-Fuc, reducing GlcNAc removed, de-Sia form of PA6 (w/o peptide linkage) → de-Fuc, reducing GlcNAc removed, de-Sia, de-Gal form of PA6 (w/o peptide linkage) + 2 D-Galactose | lysosome | 3.2.1.23 | (CTSA) and (GLB1) and (GALNS) and (NEU1) or (CTSA) and (GLB1) | 11550799, 1755850, 1794986, 1953646, 2111707, 3143362, 39554, 7213753, 7575473, 8985184, 9020182, 9054950
beta-N-acetylhexosaminidase, lysosomal | 2 H2O + de-Fuc, reducing GlcNAc removed, de-Sia, de-Gal form of PA6 (w/o peptide linkage) → (alpha-D-mannosyl)2-beta-D-mannosyl-N-acetylglucosamine + 2 N-acetyl-D-glucosamine | lysosome | 3.2.1.52 | (HEXA) or (HEXB) or (HEXA and HEXB) | 10336991, 11707436, 12706724
alpha-mannosidase, lysosomal | 2 H2O + (alpha-D-mannosyl)2-beta-D-mannosyl-N-acetylglucosamine → 2 D-Mannose + beta-1,4-mannose-N-acetylglucosamine | lysosome | 3.2.1.24 | MAN2B1 | 8910458
beta-mannosidase, lysosomal | H2O + beta-1,4-mannose-N-acetylglucosamine → D-Mannose + N-acetyl-D-glucosamine | lysosome | 3.2.1.25 | MANBA | 9384606
glycosylasparaginase, lysosomal | H2O + N-Acetyl-beta-D-glucosaminyl-1,2-alpha-D-mannosyl-1,3-(N-acetyl-beta-D-glucosaminyl-1,2-alpha-D-mannosyl-1,6)-(N-acetyl-beta-D-glucosaminyl-1,4)-beta-D-mannosyl-1,4-N-acetyl-beta-D-glucosaminyl-R → protein-linked asparagine residue (N-glycosylation site) + n2m2nmasn (w/o peptide linkage) | lysosome | 3.5.1.26 | AGA | -
endo-beta-N-acetylglucosaminidase, lysosomal | H2O + n2m2nmasn (w/o peptide linkage) → N-acetyl-D-glucosamine + reducing GlcNAc removed form of n2m2nmasn (w/o peptide) | lysosome | 3.2.1.96 | - | -
beta-N-acetylhexosaminidase, lysosomal | 3 H2O + reducing GlcNAc removed form of n2m2nmasn (w/o peptide) → (alpha-D-mannosyl)2-beta-D-mannosyl-N-acetylglucosamine + 3 N-acetyl-D-glucosamine | lysosome | 3.2.1.52 | (HEXB) or (HEXA) or (HEXA and HEXB) | 10336991, 11707436, 12706724